2702.463 (emmamglass/bacterialvaginosis_interactions): Starch and sucrose metabolism
Organism: Gardnerella vaginalis
8 reactions and 15 genes.
The model file names no subsystems; reactions are grouped by the subsystem or pathway that their identifiers have in BiGG, VMH, KEGG or MetaCyc, so a group may be only a fragment of its pathway.
The model names genes by KEGG entries, such as gvg:HMPREF0421_21227. These are probably homologs, not this organism's own genes.

- Glucose-1-phosphate + Amylose <=> Starch + Phosphate in the cytosol. 1,4-alpha-D-Glucan:orthophosphate alpha-D-glucosyltransferase (EC 2.4.1.1), encoded by gvg:HMPREF0421_21227 or gvg:HMPREF0421_21288 or gvh:HMPREF9231_1311 or thf:MA03_05655 or gvh:HMPREF9231_0024 or gvg:HMPREF0421_20237.
- Maltose + H2O <=> 2 ALPHA-D-GLUCOSE in the cytosol. maltose glucohydrolase (EC 3.2.1.20), encoded by bpsc:BBPC_1736 or bfr:BF1397 or aft:BBF96_01660 or ane:AN27039_2097.
- H2O + Sucrose <=> FRUCTOSE + ALPHA-D-GLUCOSE in the cytosol. R06088 (EC 3.2.1.20, 3.2.1.26, 3.2.1.48), encoded by bpsc:BBPC_1736 or bfr:BF1397 or aft:BBF96_01660 or ane:AN27039_2097.
- ATP + FRUCTOSE <=> ADP + H+ + 6-O-phosphonato-beta-D-fructofuranose in the cytosol. Hexokinase (EC 2.7.1.1, 2.7.1.4), encoded by gvh:HMPREF9231_0350.
- Maltose <=> TRHL in the cytosol. Maltose alpha-D-glucosylmutase (EC 5.4.99.16), encoded by gvh:HMPREF9231_1307.
- beta-D-Glucose 1-phosphate <=> beta-D-Glucose 6-phosphate in the cytosol. beta-D-Glucose 1-phosphate 1,6-phosphomutase (EC 5.4.2.6), encoded by aarg:Aargi30884_05980 or mbu:Mbur_1556.
- D-Glucoside + H2O <=> ROH + D-Glucose in the cytosol. D-Glucoside glucohydrolase (EC 3.2.1.21), encoded by noa:BKM31_32915.
- CELB + H2O <=> 2 beta-D-Glucose in the cytosol. Cellobiose Glucohydrolase (EC 3.2.1.21), encoded by noa:BKM31_32915.

Genes: gvg:HMPREF0421_21227, gvg:HMPREF0421_21288, gvh:HMPREF9231_1311, thf:MA03_05655, gvh:HMPREF9231_0024, gvg:HMPREF0421_20237, bpsc:BBPC_1736, bfr:BF1397, aft:BBF96_01660, ane:AN27039_2097, gvh:HMPREF9231_1307, gvh:HMPREF9231_0350, aarg:Aargi30884_05980, mbu:Mbur_1556, noa:BKM31_32915